Pathway: Metabolic pathways - Bufo gargarizans (Asiatic toad) (part 5 of 13)
KEGG pathway bgar01100
Organism: Bufo gargarizans (Asiatic toad) (Eukaryotes > Animals > Amphibians > Anura)
Projected from a reference pathway through KEGG orthologs, so not all of it need apply to this organism.

[Glycosphingolipid biosynthesis, lacto-series, LacCer => Lc4Cer (module M00070, complete in this genome)]
Step 1: Lactosylceramide <=> Lc3Cer. UDP-N-acetyl-D-glucosamine + Lactosylceramide <=> UDP + Lc3Cer (R05971, EC 2.4.1.206). Catalysed by beta-1,3-N-acetylglucosaminyltransferase 5: B3GNT5 (122933656).
Step 2: Lc3Cer <=> Lc4Cer. UDP-D-galactose + Lc3Cer <=> UDP + Lc4Cer (R06006, EC 2.4.1.86). Catalysed by beta-1,3-galactosyltransferase 5: B3GALT5 (122932835); beta-1,3-galactosyltransferase 1: B3GALT1 (122945280); beta-1,3-galactosyltransferase 2: 122925570, 122925571, 122925573, 122929303, 122929304, B3GALT2 (122943338), 122943678, 122943747, 122944190.

[Glycogen degradation, glycogen => glucose-6P (module M00855, complete in this genome)]
Step 1: Starch <=> D-Glucose 1-phosphate. Starch + Orthophosphate <=> Amylose + D-Glucose 1-phosphate (R02111, EC 2.4.1.1). Catalysed by glycogen phosphorylase: PYGM (122920334), PYGL (122921794), PYGB (122934307); glycogen debranching enzyme: AGL (122944260).
Step 2: D-Glucose 1-phosphate <=> D-Glucose 6-phosphate (R08639, EC 5.4.2.2). Catalysed by phosphoglucomutase: PGM1 (122943186).

[GDP-L-Fuc biosynthesis, GDP-Man => GDP-L-Fuc (module M01016, complete in this genome)]
Step 1: GDP-mannose <=> GDP-4-dehydro-6-deoxy-D-mannose. GDP-mannose <=> GDP-4-dehydro-6-deoxy-D-mannose + H2O (R00888, EC 4.2.1.47). Catalysed by GDPmannose 4,6-dehydratase: GMDS (122938029).
Step 2: GDP-4-dehydro-6-deoxy-D-mannose <=> GDP-L-fucose. GDP-L-fucose + NADP+ <=> GDP-4-dehydro-6-deoxy-D-mannose + NADPH + H+ (R05692, EC 1.1.1.271). Catalysed by GDP-L-fucose synthase: GFUS (122939130).

[GDP-L-Fuc biosynthesis, L-Fuc => GDP-L-Fuc (module M01001, complete in this genome)]
Step 1: L-Fucose <=> L-Fucose 1-phosphate. ATP + L-Fucose <=> ADP + L-Fucose 1-phosphate (R03161, EC 2.7.1.52). Catalysed by fucokinase: FCSK (122920756).
Step 2: L-Fucose 1-phosphate <=> GDP-L-fucose. GTP + L-Fucose 1-phosphate <=> Diphosphate + GDP-L-fucose (R01951, EC 2.7.7.30). Catalysed by fucose-1-phosphate guanylyltransferase: FPGT (122943021).

[Bile acid biosynthesis, cholesterol => cholate/chenodeoxycholate (module M00104, partly present)]
Step 1: Cholesterol <=> 7alpha-Hydroxycholesterol. Cholesterol + Oxygen + [Reduced NADPH---hemoprotein reductase] <=> 7alpha-Hydroxycholesterol + [Oxidized NADPH---hemoprotein reductase] + H2O (R01463, EC 1.14.14.23). Catalysed by cholesterol 7alpha-monooxygenase: 122938779, 122939024, 122939329.
Step 2: 7alpha-Hydroxycholesterol <=> 7alpha-Hydroxycholest-4-en-3-one. 7alpha-Hydroxycholesterol + NAD+ <=> 7alpha-Hydroxycholest-4-en-3-one + NADH + H+ (R04263, EC 1.1.1.181). Catalysed by cholest-5-ene-3beta,7alpha-diol 3beta-dehydrogenase: 122922779, HSD3B7 (122944985).
Step 3: 7alpha-Hydroxycholest-4-en-3-one <=> 4-Cholesten-7alpha,12alpha-diol-3-one. 7alpha-Hydroxycholest-4-en-3-one + [Reduced NADPH---hemoprotein reductase] + Oxygen <=> 4-Cholesten-7alpha,12alpha-diol-3-one + [Oxidized NADPH---hemoprotein reductase] + H2O (R04826, EC 1.14.14.139). Catalysed by sterol 12-alpha-hydroxylase: 122929107, 122929108.
Step 4: 4-Cholesten-7alpha,12alpha-diol-3-one <=> 7alpha,12alpha-Dihydroxy-5beta-cholestan-3-one. 7alpha,12alpha-Dihydroxy-5beta-cholestan-3-one + NADP+ <=> 4-Cholesten-7alpha,12alpha-diol-3-one + NADPH + H+ (R04823, EC 1.3.1.3). Catalysed by 3-oxo-5-beta-steroid 4-dehydrogenase: 122928538.
Step 5: 7alpha,12alpha-Dihydroxy-5beta-cholestan-3-one <=> 3alpha,7alpha,12alpha-Trihydroxy-5beta-cholestane. 3alpha,7alpha,12alpha-Trihydroxy-5beta-cholestane + NAD+ <=> 7alpha,12alpha-Dihydroxy-5beta-cholestan-3-one + NADH + H+ (R04824, EC 1.1.1.50). Catalysed by 3alpha-hydroxysteroid 3-dehydrogenase / chlordecone reductase: 122926607. Alternatively: 3alpha,7alpha,12alpha-Trihydroxy-5beta-cholestane + NADP+ <=> 7alpha,12alpha-Dihydroxy-5beta-cholestan-3-one + NADPH + H+ (R04825, EC 1.1.1.50). Catalysed by 3alpha-hydroxysteroid 3-dehydrogenase / chlordecone reductase: 122926607.
Step 6: 3alpha,7alpha,12alpha-Trihydroxy-5beta-cholestane <=> 3alpha,7alpha,12alpha,26-Tetrahydroxy-5beta-cholestane. 3alpha,7alpha,12alpha-Trihydroxy-5beta-cholestane + Oxygen + 2 H+ + 2 Reduced adrenal ferredoxin <=> 3alpha,7alpha,12alpha,26-Tetrahydroxy-5beta-cholestane + H2O + 2 Oxidized adrenal ferredoxin (R04807, EC 1.14.15.15). Catalysed by cholestanetriol 26-monooxygenase: 122944797, 122944805, 122945772.
Step 7: 3alpha,7alpha,12alpha,26-Tetrahydroxy-5beta-cholestane <=> 3alpha,7alpha,12alpha-Trihydroxy-5beta-cholestan-26-al (R08759, EC 1.14.15.15). Catalysed by cholestanetriol 26-monooxygenase: 122944797, 122944805, 122945772.
Step 8: 3alpha,7alpha,12alpha-Trihydroxy-5beta-cholestan-26-al <=> 3alpha,7alpha,12alpha-Trihydroxy-5beta-cholestanoate. 3alpha,7alpha,12alpha-Trihydroxy-5beta-cholestan-26-al + Oxygen + 2 H+ + 2 Reduced adrenal ferredoxin <=> 3alpha,7alpha,12alpha-Trihydroxy-5beta-cholestanoate + H2O + 2 Oxidized adrenal ferredoxin (R08761, EC 1.14.15.15). Catalysed by cholestanetriol 26-monooxygenase: 122944797, 122944805, 122945772.
Step 9: 3alpha,7alpha,12alpha-Trihydroxy-5beta-cholestanoate <=> (25R)-3alpha,7alpha,12alpha-Trihydroxy-5beta-cholestan-26-oyl-CoA. Reaction R08733. No gene is listed for this step.
Step 10: (25R)-3alpha,7alpha,12alpha-Trihydroxy-5beta-cholestan-26-oyl-CoA <=> (25S)-3alpha,7alpha,12alpha-Trihydroxy-5beta-cholestan-26-oyl-CoA (R08734, EC 5.1.99.4). Catalysed by alpha-methylacyl-CoA racemase: AMACR (122937635).
Step 11: (25S)-3alpha,7alpha,12alpha-Trihydroxy-5beta-cholestan-26-oyl-CoA <=> (24E)-3alpha,7alpha,12alpha-Trihydroxy-5beta-cholest-24-enoyl-CoA. Reaction R08735 (122943473, 122943873), as in step 1 of module M00862.
Step 12: (24E)-3alpha,7alpha,12alpha-Trihydroxy-5beta-cholest-24-enoyl-CoA <=> (24R,25R)-3alpha,7alpha,12alpha,24-Tetrahydroxy-5beta-cholestanoyl-CoA. Reaction R04813 (HSD17B4), as in step 2 of module M00862.
Step 13: (24R,25R)-3alpha,7alpha,12alpha,24-Tetrahydroxy-5beta-cholestanoyl-CoA <=> 3alpha,7alpha,12alpha-Trihydroxy-5beta-24-oxocholestanoyl-CoA. Reaction R04812 (HSD17B4), as in step 3 of module M00862.
Step 14: 3alpha,7alpha,12alpha-Trihydroxy-5beta-24-oxocholestanoyl-CoA <=> Choloyl-CoA. Reaction R03719 (SCP2), as in step 4 of module M00862.
Step 15: Choloyl-CoA <=> Cholic acid. Choloyl-CoA + H2O <=> Cholic acid + CoA (R07296, EC 3.1.2.27). Catalysed by bile acid-CoA:amino acid N-acyltransferase: 122924848, 122924849, 122924850, 122945314; acyl-CoA thioesterase 8: ACOT8 (122940126).
Step 16: From the product of step 2: 7alpha-Hydroxycholest-4-en-3-one <=> 7alpha-Hydroxy-5beta-cholestan-3-one. 7alpha-Hydroxy-5beta-cholestan-3-one + NADP+ <=> 7alpha-Hydroxycholest-4-en-3-one + NADPH + H+ (R04817, EC 1.3.1.3). Catalysed by 3-oxo-5-beta-steroid 4-dehydrogenase: 122928538.
Step 17: 7alpha-Hydroxy-5beta-cholestan-3-one <=> 3alpha,7alpha-Dihydroxy-5beta-cholestane. 3alpha,7alpha-Dihydroxy-5beta-cholestane + NAD+ <=> 7alpha-Hydroxy-5beta-cholestan-3-one + NADH + H+ (R04818, EC 1.1.1.50). Catalysed by 3alpha-hydroxysteroid 3-dehydrogenase / chlordecone reductase: 122926607. Alternatively: 3alpha,7alpha-Dihydroxy-5beta-cholestane + NADP+ <=> 7alpha-Hydroxy-5beta-cholestan-3-one + NADPH + H+ (R04819, EC 1.1.1.50). Catalysed by 3alpha-hydroxysteroid 3-dehydrogenase / chlordecone reductase: 122926607.
Step 18: 3alpha,7alpha-Dihydroxy-5beta-cholestane <=> 3alpha,7alpha,26-Trihydroxy-5beta-cholestane. 3alpha,7alpha-Dihydroxy-5beta-cholestane + Oxygen + 2 H+ + 2 Reduced adrenal ferredoxin <=> 3alpha,7alpha,26-Trihydroxy-5beta-cholestane + H2O + 2 Oxidized adrenal ferredoxin (R04806, EC 1.14.15.15). Catalysed by cholestanetriol 26-monooxygenase: 122944797, 122944805, 122945772.
Step 19: 3alpha,7alpha,26-Trihydroxy-5beta-cholestane <=> 3alpha,7alpha-Dihydroxy-5beta-cholestan-26-al (R08758, EC 1.14.15.15). Catalysed by cholestanetriol 26-monooxygenase: 122944797, 122944805, 122945772.
Step 20: 3alpha,7alpha-Dihydroxy-5beta-cholestan-26-al <=> 3alpha,7alpha-Dihydroxy-5beta-cholestanate. 3alpha,7alpha-Dihydroxy-5beta-cholestan-26-al + Oxygen + 2 H+ + 2 Reduced adrenal ferredoxin <=> 3alpha,7alpha-Dihydroxy-5beta-cholestanate + H2O + 2 Oxidized adrenal ferredoxin (R08760, EC 1.14.15.15). Catalysed by cholestanetriol 26-monooxygenase: 122944797, 122944805, 122945772.
Step 21: 3alpha,7alpha-Dihydroxy-5beta-cholestanate <=> (25R)-3alpha,7alpha-Dihydroxy-5beta-cholestanoyl-CoA. Reaction R08738. No gene is listed for this step.
Step 22: (25R)-3alpha,7alpha-Dihydroxy-5beta-cholestanoyl-CoA <=> (25S)-3alpha,7alpha-Dihydroxy-5beta-cholestanoyl-CoA (R08739, EC 5.1.99.4). Catalysed by alpha-methylacyl-CoA racemase: AMACR.
Step 23: (25S)-3alpha,7alpha-Dihydroxy-5beta-cholestanoyl-CoA <=> (24E)-3alpha,7alpha-Dihydroxy-5beta-cholest-24-enoyl-CoA. Reaction R08740 (122943473, 122943873), as in step 5 of module M00862.
Step 24: (24E)-3alpha,7alpha-Dihydroxy-5beta-cholest-24-enoyl-CoA <=> (24R,25R)-3alpha,7alpha,24-Trihydroxy-5beta-cholestanoyl-CoA. Reaction R04809 (HSD17B4), as in step 6 of module M00862.
Step 25: (24R,25R)-3alpha,7alpha,24-Trihydroxy-5beta-cholestanoyl-CoA <=> 3alpha,7alpha-Dihydroxy-5beta-24-oxocholestanoyl-CoA. Reaction R04810 (HSD17B4), as in step 7 of module M00862.
Step 26: 3alpha,7alpha-Dihydroxy-5beta-24-oxocholestanoyl-CoA <=> Chenodeoxycholoyl-CoA. Reaction R04811 (SCP2), as in step 8 of module M00862.
Step 27: Chenodeoxycholoyl-CoA <=> Chenodeoxycholate. Chenodeoxycholate + CoA <=> Chenodeoxycholoyl-CoA + H2O (R03974, EC 3.1.2.27). Catalysed by bile acid-CoA:amino acid N-acyltransferase: 122924848, 122924849, 122924850, 122945314; acyl-CoA thioesterase 8: ACOT8.

[O-glycan biosynthesis, mannose type (core M3) (module M00872, partly present)]
Step 1: Dolichyl phosphate D-mannose + [Protein]-L-serine <=> (Man)1 (Ser/Thr)1. Dolichyl phosphate D-mannose + [Protein]-L-serine <=> Dolichyl phosphate + G13027 (R07620, EC 2.4.1.109). Catalysed by dolichyl-phosphate-mannose-protein mannosyltransferase: 122919941, POMT2 (122922755), POMT1 (122946296).
Step 2: (Man)1 (Ser/Thr)1 <=> (GlcNAc)1 (Man)1 (Ser/Thr)1. UDP-N-acetyl-D-glucosamine + G13027 <=> UDP + G13087 (R11407, EC 2.4.1.312). Catalysed by protein O-mannose beta-1,4-N-acetylglucosaminyltransferase: POMGNT2 (122938750).
Step 3: (GlcNAc)1 (Man)1 (Ser/Thr)1 <=> O-mannose core M3. G13087 + UDP-N-acetyl-D-galactosamine <=> O-mannose core M3 + UDP (R12292, EC 2.4.1.313). Catalysed by beta-1,3-N-acetylgalactosaminyltransferase 2: B3GALNT2 (122937988).
Step 4: O-mannose core M3 <=> Phospho-core M3. O-mannose core M3 + ATP <=> Phospho-core M3 + ADP (R12293, EC 2.7.1.183). Catalysed by glycoprotein-mannosyl O6-kinase: POMK (122945703).
Step 5: New starting compound: CTP + D-Ribitol 5-phosphate <=> CDP-ribitol. CTP + D-Ribitol 5-phosphate <=> Diphosphate + CDP-ribitol (R02921, EC 2.7.7.40). Catalysed by D-ribitol-5-phosphate cytidylyltransferase: CRPPA (122938478).
Step 6: CDP-ribitol + Phospho-core M3 <=> (GalNAc)1 (GlcNAc)1 (Man)1 (Rib-ol)1 (P)2 (Ser/Thr)1. Reaction R12294. No gene is listed for this step.
Step 7: (GalNAc)1 (GlcNAc)1 (Man)1 (Rib-ol)1 (P)2 (Ser/Thr)1 <=> (GalNAc)1 (GlcNAc)1 (Man)1 (Rib-ol)2 (P)3 (Ser/Thr)1. G13093 + CDP-ribitol <=> G13094 + CMP (R12295, EC 2.7.8.-). Catalysed by fukutin-related protein: FKRP (122922439).
Step 8: (GalNAc)1 (GlcNAc)1 (Man)1 (Rib-ol)2 (P)3 (Ser/Thr)1 <=> (GalNAc)1 (GlcNAc)1 (Man)1 (Rib-ol)2 (Xyl)1 (P)3 (Ser/Thr)1. UDP-D-xylose + G13094 <=> UDP + G13095 (R12244, EC 2.4.2.61). Catalysed by alpha-dystroglycan beta1,4-xylosyltransferase: RXYLT1 (122925898).
Step 9: (GalNAc)1 (GlcNAc)1 (Man)1 (Rib-ol)2 (Xyl)1 (P)3 (Ser/Thr)1 <=> (GalNAc)1 (GlcA)1 (GlcNAc)1 (Man)1 (Rib-ol)2 (Xyl)1 (P)3 (Ser/Thr)1. G13095 + UDP-D-glucuronate <=> G13096 + UDP (R12296, EC 2.4.1.-). Catalysed by beta-1,4-glucuronyltransferase 1: B4GAT1 (122920384).
Step 10: (GalNAc)1 (GlcA)1 (GlcNAc)1 (Man)1 (Rib-ol)2 (Xyl)1 (P)3 (Ser/Thr)1 <=> (GalNAc)1 (GlcA)1 (GlcNAc)1 (Man)1 (Rib-ol)2 (Xyl)2 (P)3 (Ser/Thr)1. G13096 + UDP-D-xylose <=> G13097 + UDP (R12297, EC 2.4.2.-). Catalysed by glycosyltransferase-like protein LARGE: LARGE2 (122920873), LARGE1 (122928410).
Step 11: (GalNAc)1 (GlcA)1 (GlcNAc)1 (Man)1 (Rib-ol)2 (Xyl)2 (P)3 (Ser/Thr)1 <=> (GalNAc)1 (GlcA)2 (GlcNAc)1 (Man)1 (Rib-ol)2 (Xyl)2 (P)3 (Ser/Thr)1. G13097 + UDP-D-glucuronate <=> G13098 + UDP (R12298, EC 2.4.1.-). Catalysed by glycosyltransferase-like protein LARGE: LARGE2, LARGE1.

[GPI-anchor biosynthesis, core oligosaccharide (module M00065, partly present)]
Step 1: 1-Phosphatidyl-D-myo-inositol <=> (GlcNAc)1 (Ino-P)1. UDP-N-acetyl-D-glucosamine + 1-Phosphatidyl-D-myo-inositol <=> UDP + G00143 (R05916, EC 2.4.1.198). Catalysed by phosphatidylinositol N-acetylglucosaminyltransferase subunit A: PIGA (122932381); phosphatidylinositol N-acetylglucosaminyltransferase subunit H: PIGH (122919311); phosphatidylinositol N-acetylglucosaminyltransferase subunit C: PIGC (122943685); phosphatidylinositol N-acetylglucosaminyltransferase subunit Q: PIGQ (122945302); dolichol phosphate-mannose biosynthesis regulatory protein: DPM2 (122946335); phosphatidylinositol N-acetylglucosaminyltransferase subunit Y: PIGY (122925921).
Step 2: (GlcNAc)1 (Ino-P)1 <=> (GlcN)1 (Ino-P)1. G00143 + H2O <=> G00144 + Acetate (R05917, EC 3.5.1.89). Catalysed by N-acetylglucosaminylphosphatidylinositol deacetylase: PIGL (122930390).
Step 3: (GlcN)1 (Ino-P)1 <=> (GlcN)1 (Ino(acyl)-P)1. G00144 + Palmitoyl-CoA <=> G00145 + CoA (R05918, EC 2.3.-.-). Catalysed by glucosaminylphosphatidylinositol acyltransferase: PIGW (122932608).
Step 4: (GlcN)1 (Ino(acyl)-P)1 <=> (GlcN)1 (Ino(acyl)-P)1 (Man)1. Dolichyl phosphate D-mannose + G00145 <=> Dolichyl phosphate + G00146 (R05919, EC 2.4.1.-). Catalysed by GPI mannosyltransferase 1 subunit M: PIGM (122937865); GPI mannosyltransferase 1 subunit X: PIGX (122935086).
Step 5: (GlcN)1 (Ino(acyl)-P)1 (Man)1 <=> (GlcN)1 (Ino(acyl)-P)1 (Man)2. G00146 + Dolichyl phosphate D-mannose <=> G13128 + Dolichyl phosphate (R12350, EC 2.4.1.-). Catalysed by GPI mannosyltransferase 2: PIGV (122932107).
Step 6: (GlcN)1 (Ino(acyl)-P)1 (Man)2 <=> (GlcN)1 (Ino(acyl)-P)1 (Man)2 (EtN)1 (P)1. G13128 + Phosphatidylethanolamine <=> G00148 + 1,2-Diacyl-sn-glycerol (R12351, EC 2.7.-.-). Catalysed by GPI ethanolamine phosphate transferase 1: PIGN (122939093).
Step 7: (GlcN)1 (Ino(acyl)-P)1 (Man)2 (EtN)1 (P)1 <=> (GlcN)1 (Ino(acyl)-P)1 (Man)3 (EtN)1 (P)1. Dolichyl phosphate D-mannose + G00148 <=> Dolichyl phosphate + G00149 (R05922, EC 2.4.1.-). Catalysed by GPI mannosyltransferase 3: PIGB (122927645).
Step 8: (GlcN)1 (Ino(acyl)-P)1 (Man)3 (EtN)1 (P)1 <=> (GlcN)1 (Ino(acyl)-P)1 (Man)3 (EtN)2 (P)2. Phosphatidylethanolamine + G00149 <=> 1,2-Diacyl-sn-glycerol + G13044 (R08107, EC 2.7.-.-). Catalysed by GPI ethanolamine phosphate transferase 2/3 subunit F: PIGF (122934351); GPI ethanolamine phosphate transferase 3 subunit O: PIGO (122936769).
Step 9: (GlcN)1 (Ino(acyl)-P)1 (Man)3 (EtN)2 (P)2 <=> (GlcN)1 (Ino(acyl)-P)1 (Man)3 (EtN)3 (P)3. Phosphatidylethanolamine + G13044 <=> 1,2-Diacyl-sn-glycerol + G13152 (R12702, EC 2.7.-.-). Catalysed by GPI ethanolamine phosphate transferase 2/3 subunit F: PIGF; ethanolamine phosphate transferase 2 subunit G: PIGG (122929803).

[Photorespiration (module M00532, partly present)]
Step 1: D-Ribulose 1,5-bisphosphate <=> 2-Phosphoglycolate + 3-Phospho-D-glycerate. Reaction R03140. No gene is listed for this step.
Step 2: 2-Phosphoglycolate <=> Glycolate. 2-Phosphoglycolate + H2O <=> Glycolate + Orthophosphate (R01334, EC 3.1.3.18). Catalysed by phosphoglycolate phosphatase: PGP (122945604).
Step 3: Glycolate + Oxygen <=> Glyoxylate + Hydrogen peroxide (R00475, EC 1.1.3.15). Catalysed by (S)-2-hydroxy-acid oxidase: HAO2 (122922345), HAO1 (122935625).
Step 4: Hydrogen peroxide => Oxygen. 2 Hydrogen peroxide <=> Oxygen + 2 H2O (R00009, EC 1.11.1.6). Catalysed by catalase: 122920154, 122920322, 122920446, 122920683, 122921127.
Step 5: From the product of step 3: Glyoxylate + L-Glutamate <=> 2-Oxoglutarate + Glycine. Glycine + 2-Oxoglutarate <=> Glyoxylate + L-Glutamate (R00372, EC 2.6.1.44). Catalysed by alanine-glyoxylate transaminase / (R)-3-amino-2-methylpropionate-pyruvate transaminase: AGXT2 (122924887); alanine-glyoxylate transaminase / serine-glyoxylate transaminase / serine-pyruvate transaminase: AGXT (122934651).
* Alternative to step 5: Glyoxylate <=> Glycine. L-Alanine + Glyoxylate <=> Pyruvate + Glycine (R00369, EC 2.6.1.44). Catalysed by alanine-glyoxylate transaminase / (R)-3-amino-2-methylpropionate-pyruvate transaminase: AGXT2; alanine-glyoxylate transaminase / serine-glyoxylate transaminase / serine-pyruvate transaminase: AGXT.
Step 6: Glycine <=> L-Serine. Reaction R00945 (SHMT2, 122945018, 122945176), as in step 1 of module M00141.
Step 7: L-Serine + Glyoxylate <=> Hydroxypyruvate + Glycine (R00588, EC 2.6.1.45). Catalysed by alanine-glyoxylate transaminase / serine-glyoxylate transaminase / serine-pyruvate transaminase: AGXT.
Step 8: Hydroxypyruvate <=> D-Glycerate. D-Glycerate + NAD+ <=> Hydroxypyruvate + NADH + H+ (R01388, EC 1.1.1.81). Catalysed by glyoxylate/hydroxypyruvate reductase: 122921023, 122931760. Alternatively: D-Glycerate + NADP+ <=> Hydroxypyruvate + NADPH + H+ (R01392, EC 1.1.1.79, 1.1.1.81). Catalysed by glyoxylate/hydroxypyruvate reductase: 122921023, 122931760.
Step 9: D-Glycerate <=> 3-Phospho-D-glycerate. Reaction R01514. No gene is listed for this step.
Step 10: From the product of step 7: Glycine <=> Ammonia. Glycine + Tetrahydrofolate + NAD+ <=> 5,10-Methylenetetrahydrofolate + Ammonia + CO2 + NADH + H+ (R01221, EC 1.4.1.27). Catalysed by glycine cleavage system P protein (glycine dehydrogenase): GLDC (122922085); dihydrolipoyl dehydrogenase: DLD; glycine cleavage system H protein: GCSH (122920604).

[C19-Steroid hormone biosynthesis (androgen backdoor pathway), pregnenolone => androsterone => dihydrotestosterone (module M00977, partly present)]
Step 1: Pregnenolone <=> 17alpha-Hydroxypregnenolone. Pregnenolone + [Reduced NADPH---hemoprotein reductase] + Oxygen <=> 17alpha-Hydroxypregnenolone + [Oxidized NADPH---hemoprotein reductase] + H2O (R03783, EC 1.14.14.19). Catalysed by steroid 17alpha-monooxygenase / 17alpha-hydroxyprogesterone deacetylase: 122942304.
Step 2: 17alpha-Hydroxypregnenolone <=> 17alpha-Hydroxyprogesterone. Reaction R03327. No gene is listed for this step.
Step 3: 17alpha-Hydroxyprogesterone <=> 5alpha-Pregnan-17alpha-ol-3,20-dione. 5alpha-Pregnan-17alpha-ol-3,20-dione + NADP+ <=> 17alpha-Hydroxyprogesterone + NADPH + H+ (R13215, EC 1.3.1.22). Catalysed by 3-oxo-5-alpha-steroid 4-dehydrogenase 1: SRD5A1 (122938668).
Step 4: 5alpha-Pregnan-17alpha-ol-3,20-dione <=> 5alpha-Pregnane-3alpha,17alpha-diol-20-one. 5alpha-Pregnan-17alpha-ol-3,20-dione + NADH + H+ <=> 5alpha-Pregnane-3alpha,17alpha-diol-20-one + NAD+ (R13216, EC 1.1.1.357). Catalysed by 3alpha-hydroxysteroid 3-dehydrogenase / chlordecone reductase: 122926607. Alternatively: 5alpha-Pregnan-17alpha-ol-3,20-dione + NADPH + H+ <=> 5alpha-Pregnane-3alpha,17alpha-diol-20-one + NADP+ (R13217, EC 1.1.1.357). Catalysed by 3alpha-hydroxysteroid 3-dehydrogenase / chlordecone reductase: 122926607.
Step 5: 5alpha-Pregnane-3alpha,17alpha-diol-20-one <=> Androsterone. 5alpha-Pregnane-3alpha,17alpha-diol-20-one + [Reduced NADPH---hemoprotein reductase] + Oxygen <=> Androsterone + Acetate + [Oxidized NADPH---hemoprotein reductase] + H2O (R13218, EC 1.14.14.32). Catalysed by steroid 17alpha-monooxygenase / 17alpha-hydroxyprogesterone deacetylase: 122942304.
Step 6: Androsterone <=> Androstan-3alpha,17beta-diol. Androstan-3alpha,17beta-diol + NAD+ <=> Androsterone + NADH + H+ (R13039, EC 1.1.1.-). Catalysed by hydroxysteroid 17beta dehydrogenase 11: 122926180. Alternatively: Androsterone + NADPH + H+ <=> Androstan-3alpha,17beta-diol + NADP+ (R13219, EC 1.1.1.64). Catalysed by testosterone 17beta-dehydrogenase (NADP+): HSD17B3 (122932050).
Step 7: Androstan-3alpha,17beta-diol <=> Dihydrotestosterone. Androstan-3alpha,17beta-diol + NAD+ <=> Dihydrotestosterone + NADH + H+ (R04330, EC 1.1.1.-). Catalysed by 11-cis-retinol dehydrogenase / 3alpha-hydroxysteroid dehydrogenase: RDH5 (122931032); retinol dehydrogenase / 3alpha-hydroxysteroid dehydrogenase: 122945027. Alternatively: Androstan-3alpha,17beta-diol + NADP+ <=> Dihydrotestosterone + NADPH + H+ (R08963, EC 1.1.1.357, 1.1.1.50). Catalysed by 3alpha-hydroxysteroid 3-dehydrogenase / chlordecone reductase: 122926607.

[Tetrahydrofolate biosynthesis, GTP => THF (module M00126, partly present)]
Step 1: GTP <=> Formamidopyrimidine nucleoside triphosphate. Reaction R00428 (GCH1, 122936022), as in step 1 of module M00842.
Step 2: Formamidopyrimidine nucleoside triphosphate <=> 2,5-Diaminopyrimidine nucleoside triphosphate. Reaction R05046 (GCH1, 122936022), as in step 2 of module M00842.
Step 3: 2,5-Diaminopyrimidine nucleoside triphosphate <=> 2,5-Diamino-6-(5'-triphosphoryl-3',4'-trihydroxy-2'-oxopentyl)-amino-4-oxopyrimidine. Reaction R05048 (GCH1, 122936022), as in step 3 of module M00842.
Step 4: 2,5-Diamino-6-(5'-triphosphoryl-3',4'-trihydroxy-2'-oxopentyl)-amino-4-oxopyrimidine <=> 7,8-Dihydroneopterin 3'-triphosphate. Reaction R04639 (GCH1, 122936022), as in step 4 of module M00842.
Step 5: 7,8-Dihydroneopterin 3'-triphosphate <=> Dihydroneopterin phosphate. Reaction R04638. No gene is listed for this step.
Step 6: Dihydroneopterin phosphate <=> 7,8-Dihydroneopterin. Reaction R04621. No gene is listed for this step.
* Alternative to steps 5-6: 7,8-Dihydroneopterin 3'-triphosphate <=> 7,8-Dihydroneopterin. 7,8-Dihydroneopterin 3'-triphosphate + 3 H2O <=> 7,8-Dihydroneopterin + 3 Orthophosphate (R04620, EC 3.1.3.1). Catalysed by alkaline phosphatase: 122929032, 122929034, ALPI (122935310), 122935311, 122935313.
Step 7: 7,8-Dihydroneopterin <=> 6-(Hydroxymethyl)-7,8-dihydropterin. Reaction R03504. No gene is listed for this step.
Step 8: 6-(Hydroxymethyl)-7,8-dihydropterin <=> 6-Hydroxymethyl-7,8-dihydropterin diphosphate. Reaction R03503. No gene is listed for this step.
Step 9: From the product of step 7: 6-(Hydroxymethyl)-7,8-dihydropterin <=> Dihydropteroate. Reaction R03066. No gene is listed for this step.
Step 10: From the product of step 8: 6-Hydroxymethyl-7,8-dihydropterin diphosphate <=> Dihydropteroate. Reaction R03067. No gene is listed for this step.
Step 11: Dihydropteroate <=> Dihydrofolate. ATP + Dihydropteroate + L-Glutamate <=> ADP + Orthophosphate + Dihydrofolate (R02237, EC 6.3.2.17). Catalysed by folylpolyglutamate synthase: FPGS (122946098).
Step 12: Dihydrofolate <=> Tetrahydrofolate. Tetrahydrofolate + NAD+ <=> Dihydrofolate + NADH + H+ (R00936, EC 1.5.1.3). Catalysed by dihydrofolate reductase: 122922562, DHFR (122924688). Alternatively: Tetrahydrofolate + NADP+ <=> Dihydrofolate + NADPH + H+ (R00939, EC 1.5.1.3). Catalysed by dihydrofolate reductase: 122922562, DHFR.

[Heme biosynthesis, plants and bacteria, glutamate => heme (module M00121, partly present)]
Step 1: L-Glutamate <=> L-Glutamyl-tRNA(Glu). tRNA(Glu) + L-Glutamate + ATP <=> L-Glutamyl-tRNA(Glu) + Diphosphate + AMP (R05578, EC 6.1.1.17). Catalysed by glutamyl-tRNA synthetase: EARS2 (122944994); bifunctional glutamyl/prolyl-tRNA synthetase: EPRS1 (122936241).
Step 2: L-Glutamyl-tRNA(Glu) <=> (S)-4-Amino-5-oxopentanoate. Reaction R04109. No gene is listed for this step.
Step 3: (S)-4-Amino-5-oxopentanoate <=> 5-Aminolevulinate. Reaction R02272. No gene is listed for this step.
Step 4: 5-Aminolevulinate <=> Porphobilinogen. 2 5-Aminolevulinate <=> Porphobilinogen + 2 H2O (R00036, EC 4.2.1.24). Catalysed by porphobilinogen synthase: ALAD (122946808).
Step 5: Porphobilinogen <=> Hydroxymethylbilane. 4 Porphobilinogen + H2O <=> Hydroxymethylbilane + 4 Ammonia (R00084, EC 2.5.1.61). Catalysed by hydroxymethylbilane synthase: HMBS (122927006).
Step 6: Hydroxymethylbilane <=> Uroporphyrinogen III. Hydroxymethylbilane <=> Uroporphyrinogen III + H2O (R03165, EC 4.2.1.75). Catalysed by uroporphyrinogen-III synthase: UROS (122940566).
Step 7: Uroporphyrinogen III <=> Coproporphyrinogen III. Uroporphyrinogen III <=> Coproporphyrinogen III + 4 CO2 (R03197, EC 4.1.1.37). Catalysed by uroporphyrinogen decarboxylase: UROD (122943356).
Step 8: Coproporphyrinogen III <=> Protoporphyrinogen IX. Coproporphyrinogen III + Oxygen <=> Protoporphyrinogen IX + 2 CO2 + 2 H2O (R03220, EC 1.3.3.3). Catalysed by coproporphyrinogen III oxidase: CPOX (122930842).
Step 9: Protoporphyrinogen IX <=> Protoporphyrin. Reaction R03222 or R09489 or R12605. No gene is listed for this step.
Step 10: Protoporphyrin <=> Heme. Protoporphyrin + Fe2+ <=> Heme + 2 H+ (R00310, EC 4.98.1.1). Catalysed by protoporphyrin/coproporphyrin ferrochelatase: FECH (122924864).

[De novo pyrimidine biosynthesis, glutamine (+ PRPP) => UMP (module M00051, partly present)]
Step 1: L-Glutamine <=> Carbamoyl phosphate. 2 ATP + L-Glutamine + HCO3- + H2O <=> 2 ADP + Orthophosphate + L-Glutamate + Carbamoyl phosphate (R00575, EC 6.3.5.5). Catalysed by carbamoyl-phosphate synthase / aspartate carbamoyltransferase / dihydroorotase: 122923352, CAD (122934160).
Step 2: Carbamoyl phosphate <=> N-Carbamoyl-L-aspartate. Carbamoyl phosphate + L-Aspartate <=> Orthophosphate + N-Carbamoyl-L-aspartate (R01397, EC 2.1.3.2). Catalysed by carbamoyl-phosphate synthase / aspartate carbamoyltransferase / dihydroorotase: 122923352, CAD.
Step 3: N-Carbamoyl-L-aspartate <=> (S)-Dihydroorotate. (S)-Dihydroorotate + H2O <=> N-Carbamoyl-L-aspartate (R01993, EC 3.5.2.3). Catalysed by carbamoyl-phosphate synthase / aspartate carbamoyltransferase / dihydroorotase: 122923352, CAD.
Step 4: (S)-Dihydroorotate <=> Orotate. (S)-Dihydroorotate + Quinone <=> Orotate + Hydroquinone (R01868, EC 1.3.5.2). Catalysed by dihydroorotate dehydrogenase: DHODH (122920565).
Step 5: Orotate + 5-Phospho-alpha-D-ribose 1-diphosphate <=> Orotidine 5'-phosphate. Orotidine 5'-phosphate + Diphosphate <=> Orotate + 5-Phospho-alpha-D-ribose 1-diphosphate (R01870, EC 2.4.2.10). Catalysed by uridine monophosphate synthetase: 122938569, UMPS (122942077).
Step 6: Orotidine 5'-phosphate <=> UMP. Orotidine 5'-phosphate <=> UMP + CO2 (R00965, EC 4.1.1.23). Catalysed by uridine monophosphate synthetase: 122938569, UMPS.

[Malonate semialdehyde pathway, propanoyl-CoA => acetyl-CoA (module M00013, partly present)]
Step 1: Propanoyl-CoA <=> Propenoyl-CoA. Electron-transferring flavoprotein + Propanoyl-CoA <=> Reduced electron-transferring flavoprotein + Propenoyl-CoA (R04432, EC 1.3.8.1). Catalysed by butyryl-CoA dehydrogenase: ACADS. Alternatively: Propanoyl-CoA + Oxygen <=> Propenoyl-CoA + Hydrogen peroxide (R12356, EC 1.3.3.6). Catalysed by acyl-CoA oxidase: ACOX3, ACOX1.
Step 2: Propenoyl-CoA <=> 3-Hydroxypropionyl-CoA. 3-Hydroxypropionyl-CoA <=> Propenoyl-CoA + H2O (R03045, EC 4.2.1.17). Catalysed by enoyl-CoA hydratase: 122920496, 122920699; enoyl-CoA hydratase / 3-hydroxyacyl-CoA dehydrogenase / 3,2-trans-enoyl-CoA isomerase: EHHADH; enoyl-CoA hydratase / long-chain 3-hydroxyacyl-CoA dehydrogenase: HADHA.
Step 3: 3-Hydroxypropionyl-CoA <=> 3-Hydroxypropanoate. 3-Hydroxypropanoate + CoA <=> 3-Hydroxypropionyl-CoA + H2O (R03158, EC 3.1.2.4). Catalysed by 3-hydroxyisobutyryl-CoA hydrolase: HIBCH (122945835).
Step 4: 3-Hydroxypropanoate <=> 3-Oxopropanoate. Reaction R01608. No gene is listed for this step.
Step 5: 3-Oxopropanoate <=> Acetyl-CoA. 3-Oxopropanoate + CoA + NAD+ <=> Acetyl-CoA + CO2 + NADH + H+ (R00705, EC 1.2.1.18, 1.2.1.27). Catalysed by malonate-semialdehyde dehydrogenase (acetylating) / methylmalonate-semialdehyde dehydrogenase: ALDH6A1 (122921582). Alternatively: 3-Oxopropanoate + CoA + NADP+ <=> Acetyl-CoA + CO2 + NADPH + H+ (R00706, EC 1.2.1.18). Catalysed by malonate-semialdehyde dehydrogenase (acetylating) / methylmalonate-semialdehyde dehydrogenase: ALDH6A1.

[Purine degradation, xanthine => urea (module M00546, partly present)]
Step 1: Xanthine <=> Urate. Reaction R02103 (XDH), as in step 7 of module M00958. Alternatively: Reaction R02107 (XDH), as in step 7 of module M00958.
Step 2: Urate <=> 5-Hydroxyisourate. Urate + Oxygen + H2O <=> 5-Hydroxyisourate + Hydrogen peroxide (R02106, EC 1.7.3.3). Catalysed by urate oxidase: 122943160.
Step 3: 5-Hydroxyisourate <=> 5-Hydroxy-2-oxo-4-ureido-2,5-dihydro-1H-imidazole-5-carboxylate. Reaction R06601. No gene is listed for this step.
Step 4: 5-Hydroxy-2-oxo-4-ureido-2,5-dihydro-1H-imidazole-5-carboxylate <=> (S)-Allantoin. 5-Hydroxy-2-oxo-4-ureido-2,5-dihydro-1H-imidazole-5-carboxylate <=> (S)-Allantoin + CO2 (R06604, EC 4.1.1.97). Catalysed by 2-oxo-4-hydroxy-4-carboxy-5-ureidoimidazoline decarboxylase: URAD (122932927).
Step 5: (S)-Allantoin <=> Allantoate. (S)-Allantoin + H2O <=> Allantoate (R02425, EC 3.5.2.5). Catalysed by allantoinase: 122934901.
Step 6: Allantoate <=> Urea. Allantoate + H2O <=> (S)-Ureidoglycolate + Urea (R02422, EC 3.5.3.4). Catalysed by allantoicase: ALLC (122935835).

[NAD biosynthesis, tryptophan => quinolinate => NAD (module M00912, partly present)]
Step 1: L-Tryptophan <=> L-Formylkynurenine. L-Tryptophan + Oxygen <=> L-Formylkynurenine (R00678, EC 1.13.11.11, 1.13.11.52). Catalysed by tryptophan 2,3-dioxygenase: TDO2 (122942506); indoleamine 2,3-dioxygenase: IDO2 (122927394).
Step 2: L-Formylkynurenine <=> L-Kynurenine. Reaction R01959. No gene is listed for this step.
Step 3: L-Kynurenine <=> 3-Hydroxy-L-kynurenine. L-Kynurenine + Oxygen + NADPH + H+ <=> 3-Hydroxy-L-kynurenine + NADP+ + H2O (R01960, EC 1.14.13.9). Catalysed by kynurenine 3-monooxygenase: KMO (122935886).
Step 4: 3-Hydroxy-L-kynurenine <=> 3-Hydroxyanthranilate. Reaction R02668. No gene is listed for this step.
Step 5: 3-Hydroxyanthranilate <=> 2-Amino-3-carboxymuconate semialdehyde. 3-Hydroxyanthranilate + Oxygen <=> 2-Amino-3-carboxymuconate semialdehyde (R02665, EC 1.13.11.6). Catalysed by 3-hydroxyanthranilate 3,4-dioxygenase: HAAO (122936319).
Step 6: 2-Amino-3-carboxymuconate semialdehyde <=> Quinolinate. Quinolinate + H2O <=> 2-Amino-3-carboxymuconate semialdehyde (R04293). Non-enzymatic.
Step 7: Quinolinate <=> Nicotinate D-ribonucleotide. Nicotinate D-ribonucleotide + Diphosphate + CO2 <=> Quinolinate + 5-Phospho-alpha-D-ribose 1-diphosphate (R03348, EC 2.4.2.19). Catalysed by nicotinate-nucleotide pyrophosphorylase (carboxylating): QPRT (122945238).
Step 8: Nicotinate D-ribonucleotide <=> Deamino-NAD+. ATP + Nicotinate D-ribonucleotide <=> Diphosphate + Deamino-NAD+ (R03005, EC 2.7.7.1, 2.7.7.18). Catalysed by nicotinamide mononucleotide adenylyltransferase: NMNAT1 (122928808), NMNAT2 (122943859).
Step 9: Deamino-NAD+ <=> NAD+. ATP + Deamino-NAD+ + L-Glutamine + H2O <=> AMP + Diphosphate + NAD+ + L-Glutamate (R00257, EC 6.3.5.1). Catalysed by NAD+ synthase (glutamine-hydrolysing): NADSYN1 (122920501).

[Steroid hormone biosynthesis, cholesterol => pregnenolone => progesterone (module M00107, partly present)]
Step 1: Cholesterol <=> 20alpha-Hydroxycholesterol. Cholesterol + Oxygen + 2 H+ + 2 Reduced adrenal ferredoxin <=> 20alpha-Hydroxycholesterol + H2O + 2 Oxidized adrenal ferredoxin (R01454, EC 1.14.15.6). Catalysed by cholesterol monooxygenase (side-chain-cleaving): 122929707.
Step 2: 20alpha-Hydroxycholesterol <=> 20alpha,22beta-Dihydroxycholesterol. 20alpha-Hydroxycholesterol + Oxygen + 2 Reduced adrenal ferredoxin + 2 H+ <=> 20alpha,22beta-Dihydroxycholesterol + H2O + 2 Oxidized adrenal ferredoxin (R04854, EC 1.14.15.6). Catalysed by cholesterol monooxygenase (side-chain-cleaving): 122929707.
